A KEGG organism pathway
Organism: Burkholderia thailandensis 2002721643 (Prokaryotes > Bacteria > Betaproteobacteria > Burkholderia)
Projected from a reference pathway through KEGG orthologs, so not all of it need apply to this organism.

Reaction sequence 1:
(1) Sedoheptulose 7-phosphate <=> D-glycero-beta-D-manno-Heptose 7-phosphate (R05645, EC 5.3.1.28). Catalysed by D-sedoheptulose 7-phosphate isomerase: BG87_737.
(2) D-glycero-beta-D-manno-Heptose 7-phosphate => D-glycero-beta-D-manno-Heptose 1,7-bisphosphate. ATP + D-glycero-beta-D-manno-Heptose 7-phosphate <=> ADP + D-glycero-beta-D-manno-Heptose 1,7-bisphosphate (R05646, EC 2.7.1.167). Catalysed by D-glycero-beta-D-manno-heptose-7-phosphate kinase: rfaE1 (BG87_1542).
(3) D-glycero-beta-D-manno-Heptose 1,7-bisphosphate => D-glycero-beta-D-manno-Heptose 1-phosphate. D-glycero-beta-D-manno-Heptose 1,7-bisphosphate + H2O <=> D-glycero-beta-D-manno-Heptose 1-phosphate + Orthophosphate (R05647, EC 3.1.3.82). Catalysed by D-glycero-D-manno-heptose 1,7-bisphosphate phosphatase: BG87_3310.
(4) D-glycero-beta-D-manno-Heptose 1-phosphate => ADP-D-glycero-beta-D-manno-heptose. ATP + D-glycero-beta-D-manno-Heptose 1-phosphate <=> Diphosphate + ADP-D-glycero-beta-D-manno-heptose (R05644, EC 2.7.7.70). Catalysed by D-glycero-beta-D-manno-heptose 1-phosphate adenylyltransferase: rfaE2 (BG87_175).
(5) ADP-D-glycero-beta-D-manno-heptose <=> ADP-L-glycero-beta-D-manno-heptose (R05176, EC 5.1.3.20). Catalysed by ADP-L-glycero-D-manno-heptose 6-epimerase: rfaD (BG87_1543).

Reaction sequence 2:
(1) D-Ribulose 5-phosphate <=> D-Arabinose 5-phosphate. D-Arabinose 5-phosphate <=> D-Ribulose 5-phosphate (R01530, EC 5.3.1.13). Catalysed by arabinose-5-phosphate isomerase: BG87_1250, BG87_52.
(2) D-Arabinose 5-phosphate => 3-Deoxy-D-manno-octulosonate 8-phosphate. 3-Deoxy-D-manno-octulosonate 8-phosphate + Orthophosphate <=> Phosphoenolpyruvate + D-Arabinose 5-phosphate + H2O (R03254, EC 2.5.1.55). Catalysed by 2-dehydro-3-deoxyphosphooctonate aldolase (KDO 8-P synthase): kdsA (BG87_1248), kdsA (BG87_1798).
(3) 3-Deoxy-D-manno-octulosonate 8-phosphate => 3-Deoxy-D-manno-octulosonate. 3-Deoxy-D-manno-octulosonate 8-phosphate + H2O <=> 3-Deoxy-D-manno-octulosonate + Orthophosphate (R03350, EC 3.1.3.45). Catalysed by 3-deoxy-D-manno-octulosonate 8-phosphate phosphatase (KDO 8-P phosphatase): BG87_1249, BG87_53.
(4) 3-Deoxy-D-manno-octulosonate => CMP-3-deoxy-D-manno-octulosonate. CTP + 3-Deoxy-D-manno-octulosonate <=> Diphosphate + CMP-3-deoxy-D-manno-octulosonate (R03351, EC 2.7.7.38). Catalysed by 3-deoxy-manno-octulosonate cytidylyltransferase (CMP-KDO synthetase): kdsB (BG87_3156).

Reaction sequence 3:
(1) D-Glucose 1-phosphate => dTDP-glucose. dTTP + D-Glucose 1-phosphate <=> Diphosphate + dTDP-glucose (R02328, EC 2.7.7.24). Catalysed by glucose-1-phosphate thymidylyltransferase: rfbA (BG87_1369).
(2) dTDP-glucose => dTDP-4-oxo-6-deoxy-D-glucose. dTDP-glucose <=> dTDP-4-oxo-6-deoxy-D-glucose + H2O (R06513, EC 4.2.1.46). Catalysed by dTDP-glucose 4,6-dehydratase: rfbB (BG87_1368).
(3) dTDP-4-oxo-6-deoxy-D-glucose <=> dTDP-4-dehydro-beta-L-rhamnose (R06514, EC 5.1.3.13). Catalysed by dTDP-4-dehydrorhamnose 3,5-epimerase: rfbC (BG87_1370).
(4) dTDP-4-dehydro-beta-L-rhamnose => dTDP-L-rhamnose. dTDP-L-rhamnose + NADP+ <=> dTDP-4-dehydro-beta-L-rhamnose + NADPH + H+ (R02777, EC 1.1.1.133). Catalysed by dTDP-4-dehydrorhamnose reductase: rfbD (BG87_1371).

Reaction sequence 4:
(1) D-Fructose 6-phosphate => D-Mannose 6-phosphate. D-Mannose 6-phosphate <=> D-Fructose 6-phosphate (R00772, EC 5.3.1.8). Catalysed by mannose-1-phosphate guanylyltransferase / mannose-6-phosphate isomerase: BG87_1212, BG87_20, BG87_5669.
(2) D-Mannose 6-phosphate <=> D-Mannose 1-phosphate (R01818, EC 5.4.2.8). Catalysed by phosphomannomutase / phosphoglucomutase: BG87_1385.
(3) D-Mannose 1-phosphate <=> GDP-mannose. GTP + D-Mannose 1-phosphate <=> Diphosphate + GDP-mannose (R00885, EC 2.7.7.13). Catalysed by mannose-1-phosphate guanylyltransferase / mannose-6-phosphate isomerase: BG87_1212, BG87_20, BG87_5669.
(4) GDP-mannose => GDP-4-dehydro-6-deoxy-D-mannose. GDP-mannose <=> GDP-4-dehydro-6-deoxy-D-mannose + H2O (R00888, EC 4.2.1.47). Catalysed by GDPmannose 4,6-dehydratase: gmd (BG87_1219), gmd (BG87_3437).
(5) GDP-4-dehydro-6-deoxy-D-mannose => GDP-4-amino-4,6-dideoxy-alpha-D-mannose. GDP-4-amino-4,6-dideoxy-alpha-D-mannose + 2-Oxoglutarate <=> GDP-4-dehydro-6-deoxy-D-mannose + L-Glutamate (R10460, EC 2.6.1.102). Catalysed by perosamine synthetase: BG87_4720.

Reaction sequence 5:
(1) GDP-mannose => GDP-4-dehydro-6-deoxy-D-mannose. Reaction R00888 (gmd), as in step 4 of reaction sequence 4.
(2) GDP-4-dehydro-6-deoxy-D-mannose => GDP-6-deoxy-D-talose. GDP-6-deoxy-D-talose + NAD+ <=> GDP-4-dehydro-6-deoxy-D-mannose + NADH + H+ (R03396, EC 1.1.1.135). Catalysed by GDP-6-deoxy-D-talose 4-dehydrogenase: BG87_1220, BG87_3435. Alternatively: GDP-6-deoxy-D-talose + NADP+ <=> GDP-4-dehydro-6-deoxy-D-mannose + NADPH + H+ (R03398, EC 1.1.1.135). Catalysed by GDP-6-deoxy-D-talose 4-dehydrogenase: BG87_1220, BG87_3435.

Reaction sequence 6 (genes listed for only part of it):
(1) D-Glucose 1-phosphate <=> CDP-glucose. CTP + D-Glucose 1-phosphate <=> Diphosphate + CDP-glucose (R00956, EC 2.7.7.33). Catalysed by glucose-1-phosphate cytidylyltransferase: rfbF (BG87_4723).
(2) CDP-glucose => CDP-4-dehydro-6-deoxy-D-glucose. CDP-glucose <=> CDP-4-dehydro-6-deoxy-D-glucose + H2O (R02426, EC 4.2.1.45). Catalysed by CDP-glucose 4,6-dehydratase: rfbG (BG87_4722).
(3) CDP-4-dehydro-6-deoxy-D-glucose => CDP-4-dehydro-3,6-dideoxy-D-glucose. CDP-4-dehydro-3,6-dideoxy-D-glucose + NAD+ + H2O <=> CDP-4-dehydro-6-deoxy-D-glucose + NADH + H+ (R03391, EC 1.17.1.1). Catalysed by CDP-4-dehydro-6-deoxyglucose reductase, E3: BG87_3103; CDP-4-dehydro-6-deoxyglucose reductase, E1: ddhC (BG87_4721). Alternatively: CDP-4-dehydro-3,6-dideoxy-D-glucose + NADP+ + H2O <=> CDP-4-dehydro-6-deoxy-D-glucose + NADPH + H+ (R03392, EC 1.17.1.1). Catalysed by CDP-4-dehydro-6-deoxyglucose reductase, E3: BG87_3103; CDP-4-dehydro-6-deoxyglucose reductase, E1: ddhC.
(4) CDP-4-dehydro-3,6-dideoxy-D-glucose => CDP-3,6-dideoxy-D-glucose. Reaction R04265. No gene is listed for this step.
(5) CDP-3,6-dideoxy-D-glucose <=> CDP-3,6-dideoxy-D-mannose. Reaction R04266. No gene is listed for this step.

Reaction sequence 7 (genes listed for only part of it):
(1) UDP-glucose => UDP-glucuronate. UDP-glucose + H2O + 2 NAD+ <=> UDP-glucuronate + 2 NADH + 2 H+ (R00286, EC 1.1.1.22). Catalysed by UDPglucose 6-dehydrogenase: BG87_1541, BG87_5671.
(2) UDP-glucuronate => UDP-L-Ara4O. Reaction R07658. No gene is listed for this step.
(3) UDP-L-Ara4O => UDP-L-Ara4N. Reaction R07659. No gene is listed for this step.
(4) UDP-L-Ara4N => UDP-L-Ara4FN. Reaction R07660. No gene is listed for this step.
(5) UDP-L-Ara4FN => Undecaprenyl phosphate alpha-L-Ara4FN. UDP-L-Ara4FN + di-trans,poly-cis-Undecaprenyl phosphate <=> Undecaprenyl phosphate alpha-L-Ara4FN + UDP (R07661, EC 2.4.2.53). Catalysed by undecaprenyl-phosphate 4-deoxy-4-formamido-L-arabinose transferase: BG87_2093.
(6) Undecaprenyl phosphate alpha-L-Ara4FN => Undecaprenyl phosphate alpha-L-Ara4N. Undecaprenyl phosphate alpha-L-Ara4FN + H2O <=> Undecaprenyl phosphate alpha-L-Ara4N + Formate (R07662, EC 3.5.1.-). Catalysed by undecaprenyl phosphate-alpha-L-ara4FN deformylase: BG87_2090.

Reaction sequence 8 (genes listed for only part of it):
(1) Sedoheptulose 7-phosphate <=> D-glycero-alpha-D-manno-Heptose 7-phosphate (R09769, EC 5.3.1.28). Catalysed by D-sedoheptulose 7-phosphate isomerase: BG87_737.
(2) D-glycero-alpha-D-manno-Heptose 7-phosphate => D-glycero-alpha-D-manno-Heptose 1,7-bisphosphate. Reaction R09770. No gene is listed for this step.
(3) D-glycero-alpha-D-manno-Heptose 1,7-bisphosphate => D-glycero-alpha-D-manno-Heptose 1-phosphate. D-glycero-alpha-D-manno-Heptose 1,7-bisphosphate + H2O <=> D-glycero-alpha-D-manno-Heptose 1-phosphate + Orthophosphate (R09771, EC 3.1.3.83). Catalysed by D-glycero-D-manno-heptose 1,7-bisphosphate phosphatase: BG87_3310.
(4) D-glycero-alpha-D-manno-Heptose 1-phosphate => GDP-D-glycero-alpha-D-manno-heptose. Reaction R09772. No gene is listed for this step.

Further reactions:
  UDP-N-acetyl-alpha-D-glucosamine <=> UDP-N-acetyl-D-mannosamine (R00420, EC 5.1.3.14). Catalysed by UDP-N-acetylglucosamine 2-epimerase (non-hydrolysing): BG87_5465.
  D-Glucose 1-phosphate <=> UDP-glucose. UTP + D-Glucose 1-phosphate <=> Diphosphate + UDP-glucose (R00289, EC 2.7.7.9). Catalysed by UTP--glucose-1-phosphate uridylyltransferase: galU (BG87_1251), galU (BG87_2527), galU (BG87_3444).
  N-Acetyl-alpha-D-glucosamine 1-phosphate => UDP-N-acetyl-alpha-D-glucosamine. UTP + N-Acetyl-alpha-D-glucosamine 1-phosphate <=> Diphosphate + UDP-N-acetyl-alpha-D-glucosamine (R00416, EC 2.7.7.23). Catalysed by bifunctional UDP-N-acetylglucosamine pyrophosphorylase / glucosamine-1-phosphate N-acetyltransferase: glmU (BG87_250).

This pathway is O-Antigen nucleotide sugar biosynthesis - Burkholderia thailandensis 2002721643.
KEGG pathway bthl00541
Class: Metabolism > Glycan biosynthesis and metabolism

Modules complete in this genome:
  CMP-KDO biosynthesis, ribulose-5P => CMP-KDO (M00063)
  ADP-LDmanHep biosynthesis, sedoheptulose-7P => ADP-LDmanHep (M00064)
  dTDP-L-Rha biosynthesis, Glc-1P => dTDP-L-Rha (M00793)
  GDP-D-Rha4N biosynthesis, Fru-6P => GDP-D-Rha4N (M01006)
  GDP-6-deoxy-Tal biosynthesis, GDP-Man => GDP-6-deoxy-Tal (M01019)
